Cardiolipin Biosynthesis CL(20:2(11Z,14Z)/16:1(9Z)/20:2(11Z,14Z)/22:5(4Z,7Z,10Z,13Z,16Z)) (SMP0661448)

Organism: Rattus norvegicus
Category: Metabolite Pathway / Metabolic

Summary
Cardiolipin (CL) is an important component of the inner mitochondrial membrane where it constitutes about 20% of the total lipid composition. It is essential for the optimal function of numerous enzymes that are involved in mitochondrial energy metabolism (Wikipedia). Cardiolipin biosynthesis occurs mainly in the mitochondria, but there also exists an alternative synthesis route for CDP-diacylglycerol that takes place in the endoplasmic reticulum. This second route may supplement this pathway. All membrane-localized enzymes are coloured dark green in the image. First, dihydroxyacetone phosphate (or glycerone phosphate) from glycolysis is used by the cytosolic enzyme glycerol-3-phosphate dehydrogenase [NAD(+)] to synthesize sn-glycerol 3-phosphate. Second, the mitochondrial outer membrane enzyme glycerol-3-phosphate acyltransferase esterifies an acyl-group to the sn-1 position of sn-glycerol 3-phosphate to form 1-acyl-sn-glycerol 3-phosphate (lysophosphatidic acid or LPA). Third, the enzyme 1-acyl-sn-glycerol-3-phosphate acyltransferase converts LPA into phosphatidic acid (PA or 1,2-diacyl-sn-glycerol 3-phosphate) by esterifying an acyl-group to the sn-2 position of the glycerol backbone. PA is then transferred to the inner mitochondrial membrane to continue cardiolipin synthesis. Fourth, magnesium-dependent phosphatidate cytidylyltransferase catalyzes the conversion of PA into CDP-diacylglycerol. Fifth, CDP-diacylglycerol--glycerol-3-phosphate 3-phosphatidyltransferase synthesizes phosphatidylglycerophosphate (PGP). Sixth, phosphatidylglycerophosphatase and protein-tyrosine phosphatase dephosphorylates PGP to form phosphatidylglycerol (PG). Last, cardiolipin synthase catalyzes the synthesis of cardiolipin by transferring a phosphatidyl group from a second CDP-diacylglycerol to PG. It requires a divalent metal cation cofactor.

References
PMID 15057822, PMID 22673903, PMID 15489334, PMID 15632090